Phenylalanine, tyrosine and tryptophan biosynthesis in Chlamydia trachomatis L2b/Ams2
Subsystem of Path2Models BMID000000142821, a genome-scale metabolic model of Chlamydia trachomatis L2b/Ams2. It holds 17 reactions and 18 genes.
The model assigns no subsystems; reactions are grouped by the KEGG pathway of their KEGG reaction, so a group may be only a fragment of its pathway. Arrows are two-way because the pipeline did not curate directions.

reaction | equation | compartment | EC | gene rule | PMID
MNXR5139_i: L-serine hydro-lyase [adding 1-C-(indol-3-yl)glycerol 3-phosphate; L-tryptophan and glyceraldehyde-3-phosphate-forming] | H2O + D-glyceraldehyde 3-phosphate + L-tryptophan zwitterion ⇌ L-serine + (1S,2R)-1-C-(indol-3-yl)glycerol 3-phosphate(2-) | intracellular | 4.2.1.20 | L2BAMS2_00170 or L2BAMS2_00171 or MetaCyc_GJU4_176_MONOMER | -
MNXR5141_i: (1S,2R)-1-C-(indol-3-yl)glycerol 3-phosphate D-glyceraldehyde-3-phosphate-lyase | indole + D-glyceraldehyde 3-phosphate ⇌ (1S,2R)-1-C-(indol-3-yl)glycerol 3-phosphate(2-) | intracellular | 4.1.2.8, 4.2.1.20 | L2BAMS2_00171 or MetaCyc_GJU4_176_MONOMER | -
MNXR3091_i: 1-(2-Carboxyphenylamino)-1-deoxy-D-ribulose-5-phosphate carboxy-lyase(cyclizing) | H(+) + 1-(2-carboxylatophenylamino)-1-deoxy-D-ribulose 5-phosphate(3-) ⇌ CO(2) + H2O + (1S,2R)-1-C-(indol-3-yl)glycerol 3-phosphate(2-) | intracellular | 4.1.1.48 | MetaCyc_GJU4_345_MONOMER | -
MNXR5140_i: L-serine hydro-lyase (adding indole; L-tryptophan-forming) | H2O + L-tryptophan zwitterion ⇌ indole + L-serine | intracellular | 4.2.1.122, 4.2.1.20 | L2BAMS2_00170 or L2BAMS2_00171 or MetaCyc_GJU4_176_MONOMER | -
MNXR1486_i: Phosphoenolpyruvate:D-erythrose-4-phosphate C-(1-carboxyvinyl)transferase (phosphate hydrolysing, 2-carboxy-2-oxoethyl-forming) | H2O + D-erythrose 4-phosphate(2-) + phosphoenolpyruvate ⇌ 7-phospho-2-dehydro-3-deoxy-D-arabino-heptonate + phosphate | intracellular | 2.5.1.54, 4.1.2.15 | L2BAMS2_00395 or MetaCyc_GJU4_403_MONOMER | -
MNXR1594_i: 2-Dehydro-3-deoxy-D-arabino-heptonate 7-phosphate phosphate-lyase (cyclyzing) | (-)-3-dehydroquinate + phosphate ⇌ 7-phospho-2-dehydro-3-deoxy-D-arabino-heptonate | intracellular | 4.2.3.4, 4.6.1.3 | L2BAMS2_00382 or MetaCyc_GJU4_390_MONOMER | -
MNXR4464_i: Phosphoenolpyruvate:3-phosphoshikimate 5-O-(1-carboxyvinyl)-transferase | 3-phosphoshikimate + phosphoenolpyruvate ⇌ 5-O-(1-carboxylatovinyl)-3-phosphonatoshikimate + phosphate | intracellular | 2.5.1.19 | L2BAMS2_00379 or MetaCyc_GJU4_387_MONOMER | -
MNXR1160_i: 5-O-(1-Carboxyvinyl)-3-phosphoshikimate phosphate-lyase (chorismate-forming) | chorismate(2-) + phosphate ⇌ 5-O-(1-carboxylatovinyl)-3-phosphonatoshikimate | intracellular | 4.2.3.5 | L2BAMS2_00381 or MetaCyc_GJU4_389_MONOMER | -
MNXR4842_i: ATP:shikimate 3-phosphotransferase | H(+) + 3-phosphoshikimate + ADP ⇌ ATP + shikimate | intracellular | 2.7.1.71 | L2BAMS2_00380 or MetaCyc_GJU4_388_MONOMER | -
MNXR55917_i: Shikimate:NADP+ 3-oxidoreductase | H(+) + NADPH + 3-Dehydroshikimate ⇌ NADP(+) + shikimate | intracellular | 1.1.1.25, 1.1.1.282 | L2BAMS2_00383 or MetaCyc_GJU4_391_MONOMER | -
MNXR59365_i: Shikimate:pyrroloquinoline-quinone 3-oxidoreductase | 3-Dehydroshikimate + pyrroloquinoline quinol(3-) ⇌ pyrroloquinoline quinone + shikimate | intracellular | 1.1.5.8, 1.1.99.25 | L2BAMS2_00383 | -
MNXR56274_i: shikimate:NAD+ 3-oxidoreductase | H(+) + NADH(2-) + 3-Dehydroshikimate ⇌ shikimate + NAD(+) | intracellular | 1.1.1.-, 1.1.1.25, 1.1.1.282 | L2BAMS2_00383 | -
MNXR55233_i: 3-Dehydroquinate hydro-lyase | H2O + 3-Dehydroshikimate ⇌ (-)-3-dehydroquinate | intracellular | 4.2.1.10 | L2BAMS2_00383 or MetaCyc_GJU4_391_MONOMER | -
MNXR55047_i: N-(5-Phospho-D-ribosyl)anthranilate:pyrophosphate phosphoribosyl-transferase | anthranilate + 5-phosphoribosyl diphosphate ⇌ diphosphate(3-) + N-(5-phosphonato-beta-D-ribosyl)anthranilate | intracellular | 2.4.2.18 | - | -
MNXR4422_i: N-(5-Phospho-beta-D-ribosyl)anthranilate ketol-isomerase | N-(5-phosphonato-beta-D-ribosyl)anthranilate ⇌ 1-(2-carboxylatophenylamino)-1-deoxy-D-ribulose 5-phosphate(3-) | intracellular | 5.3.1.24 | L2BAMS2_00336 or MetaCyc_GJU4_345_MONOMER | -
MNXR32168_i: L-Phenylalanine:2-oxoglutarate aminotransferase | 2-oxoglutarate + L-phenylalanine ⇌ keto-phenylpyruvate + L-glutamate | intracellular | 2.6.1.1, 2.6.1.24, 2.6.1.42, 2.6.1.5, 2.6.1.57, 2.6.1.58, 2.6.1.60, 2.6.1.7, 2.6.1.9 | MetaCyc_GJU4_672_MONOMER | -
MNXR32743_i: Chorismate pyruvate-lyase (amino-accepting) | H(+) + anthranilate + pyruvate + L-glutamate ⇌ chorismate(2-) + L-glutamine zwitterion | intracellular | 4.1.3.27 | - | -

Genes: L2BAMS2_00170, L2BAMS2_00171, MetaCyc_GJU4_176_MONOMER, L2BAMS2_00395, MetaCyc_GJU4_403_MONOMER, L2BAMS2_00381, MetaCyc_GJU4_389_MONOMER, L2BAMS2_00336, MetaCyc_GJU4_345_MONOMER, L2BAMS2_00379, MetaCyc_GJU4_387_MONOMER, L2BAMS2_00380, MetaCyc_GJU4_388_MONOMER, L2BAMS2_00383, MetaCyc_GJU4_391_MONOMER, L2BAMS2_00382, MetaCyc_GJU4_390_MONOMER, MetaCyc_GJU4_672_MONOMER